Xylan Metabolism in an organism or community that the file does not name
Subsystem of SRR9205979.asm1 (Gibbons-Lab/2021_microbiome_course_data), a genome-scale metabolic model of an organism or community that the file does not name. It holds 4 reactions and 2 genes.
The model file names no subsystems; reactions are grouped by the subsystem or pathway that their identifiers have in BiGG, VMH, KEGG or MetaCyc, so a group may be only a fragment of its pathway.

1. Alpha-glucuronidase, de-branching xylan
   H2O + Xylan (4 backbone units, 1 glcur side chain) <-> D-Glucuronate + Xylotetraose  (cytosol)

2. Exo-xylosidase
   3 H2O + Xylotetraose <-> 4 D-Xylose  (cytosol)
   Genes: k141_51_175 or k141_58_68

3. Exo-xylosidase
   2 H2O + Xylotriose <-> 3 D-Xylose  (cytosol)
   Genes: k141_51_175 or k141_58_68

4. Exo-xylosidase
   H2O + Xylobiose <-> 2 D-Xylose  (cytosol)
   Genes: k141_51_175 or k141_58_68

Genes: k141_51_175, k141_58_68